Nucleotide excision repair - Shigella flexneri 2003036
KEGG pathway sfn03420
Organism: Shigella flexneri 2003036 (Prokaryotes > Bacteria > Enterobacteria > Shigella)
Projected from a reference pathway through KEGG orthologs, so not all of it need apply to this organism.
Class: Genetic Information Processing > Replication and repair

Nucleotide excision repair (NER) is a mechanism to recognize and repair bulky DNA damage caused by compounds, environmental carcinogens, and exposure to UV-light. In humans hereditary defects in the NER pathway are linked to at least three diseases: xeroderma pigmentosum (XP), Cockayne syndrome (CS), and trichothiodystrophy (TTD). The repair of damaged DNA involves at least 30 polypeptides within two different sub-pathways of NER known as transcription-coupled repair (TCR-NER) and global genome repair (GGR-NER). TCR refers to the expedited repair of lesions located in the actively transcribed strand of genes by RNA polymerase II (RNAP II). In GGR-NER the first step of damage recognition involves XPC-hHR23B complex together with XPE complex (in prokaryotes, uvrAB complex). The following steps of GGR-NER and TCR-NER are similar.

Genes
  SFy_3502: DNA ligase [K01972; EC 6.5.1.2]
  SFy_5253: NAD-dependent DNA ligase adenylation domain protein [K01972; EC 6.5.1.2]
  SFy_5617: DNA polymerase I [K02335; EC 2.7.7.7]
  SFy_5550: DNA-dependent helicase II [K03657; EC 5.6.2.4]
  SFy_5959: excinuclease ABC, A subunit [K03701]
  SFy_0988: UvrABC system protein B [K03702]
  SFy_2798: excinuclease ABC subunit C [K03703]
  SFy_1609: Mfd [K03723; EC 5.6.2.4]
